# Sulfur relay system - Lysinibacillus sp. Ag94
KEGG pathway lyq04122
Organism: Lysinibacillus sp. Ag94 (Prokaryotes > Bacteria > Bacilli > Lysinibacillus)
Projected from a reference pathway through KEGG orthologs, so not all of it need apply to this organism.
Only part of this genome's gene assignments is listed here.
Class: Genetic Information Processing > Folding, sorting and degradation

Ubiquitin and ubiquitin-like proteins (Ubls) are signalling messengers that control many cellular functions, such as cell proliferation, apoptosis, and DNA repair. It is suggested that Ub-protein modification evolved from prokaryotic sulfurtransfer systems. Molybdenum cofactor (Moco) and thiamin are sulfur-containing cofactors whose biosynthesis includes a key sulfur transfer step that uses unique sulfur carrier proteins, MoaD and ThiS. Ubiquitin, MoaD, and ThiS are all structurally related proteins whose C-termini are activated through adenylation by homologous E1-like enzymes. s2T biosynthesis may share similar chemistry with Moco and thiamin synthesis. In Saccharomyces cerevisiae, Urm1 and Uba4 function as part of a ubl protein conjugation system, though they have sequence homology to bacterial sulfur-transfer enzymes and the ability to function in sulfur transfer.

Genes:
  mnmA (MY533_15315): tRNA-uridine 2-sulfurtransferase [K00566; EC 2.8.1.13]
  thiI (MY533_16955): tRNA uracil 4-sulfurtransferase [K03151; EC 2.8.1.4]
  thiS (MY533_09195): sulfur carrier protein [K03154]
  moaD (MY533_15890): sulfur-carrier protein [K03636]
  moaC (MY533_15925): cyclic pyranopterin monophosphate synthase [K03637; EC 4.6.1.17]
  MY533_15915: MogA/MoaB family molybdenum cofactor biosynthesis protein [K03638; EC 2.7.7.75]
  moaA (MY533_15930): GTP 3',8-cyclase [K03639; EC 4.1.99.22]
